A KEGG organism pathway
Organism: Chlamydia trachomatis RC-F(s)/342 (Prokaryotes > Bacteria > Chlamydiota > Chlamydia)
Projected from a reference pathway through KEGG orthologs, so not all of it need apply to this organism.

Interactions and regulation (reference wiring, genes placed by orthology):
  Key: -> activation, -| inhibition, => induced expression, =| repressed expression, --- binding, -+- dissociation, ..> indirect effect, -/- lost interaction, ... state change.
  D-Glucose 6-phosphate is linked to CTRC342_02910 [uhpC] (relation type not given)
  Acetoacetate is linked to CTRC342_02490 [atoS] (relation type not given)
  CTRC342_02490 [atoS] -> CTRC342_02495 [atoC] (phosphorylation)

Genes:
  CTRC342_04600: DO Serine protease [K04771; EC 3.4.21.107]
  CTRC342_00320: RNA polymerase sigma factor sigma-28 [K02405]
  CTRC342_01325: chromosomal replication initiation protein [K02313]
  dnaA (CTRC342_01455): chromosomal replication initiation protein [K02313]
  CTRC342_02910: putative sugar phosphate permease [K07783]
  CTRC342_02490: two component regulator, histidine kinase [K07710; EC 2.7.13.3]
  CTRC342_02495: two component system response regulator [K07714]
  CTRC342_03255: RNA polymerase factor sigma-54 [K03092]
  CTRC342_00075: cytochrome d ubiquinol oxidase subunit I [K00425; EC 7.1.1.7]
  CTRC342_00080: cytochrome d ubiquinol oxidase subunit II [K00426; EC 7.1.1.7]

This pathway is Two-component system - Chlamydia trachomatis RC-F(s)/342.
KEGG pathway ctfs02020
Class: Environmental Information Processing > Signal transduction

Two-component signal transduction systems enable bacteria to sense, respond, and adapt to changes in their environment or in their intracellular state. Each two-component system consists of a sensor protein-histidine kinase (HK) and a response regulator (RR). In the prototypical two-component pathway, the sensor HK phosphorylates its own conserved His residue in response to a signal(s) in the environment. Subsequently, the phosphoryl group of HK is transferred onto a specific Asp residue on the RR. The activated RR can then effect changes in cellular physiology, often by regulating gene expression. Two-component pathways thus often enable cells to sense and respond to stimuli by inducing changes in transcription.
